pyridoxal 5'-phosphate salvage II (plants) in an organism or community that the file does not name
Subsystem of filtered-Reactions.tbl (DriesClose/Validation-PaRMMoSaHN), a genome-scale metabolic model of an organism or community that the file does not name. It holds 3 reactions and 1 gene.

1. ATP:pyridoxal 5'-phosphotransferase (rxn00124_c0), EC 2.7.1.35
   ATP + Pyridoxal -> H+ + ADP + Pyridoxal phosphate  (cytosol)
   Genes: EABAIN_02400

2. ATP:pyridoxine 5'-phosphotransferase (rxn01396_c0), EC 2.7.1.35
   ATP + Pyridoxol -> H+ + ADP + Pyridoxine phosphate  (cytosol)
   Genes: EABAIN_02400

3. ATP:pyridoxal 5'-phosphotransferase (rxn01807_c0), EC 2.7.1.35
   ATP + PM -> H+ + ADP + Pyridoxamine phosphate  (cytosol)
   Genes: EABAIN_02400